AGORA2 Enterococcus faecalis TX0309B: Glutamate metabolism
Organism: Enterococcus faecalis TX0309B
7 reactions and 9 genes.

1. D-Glutamate hydro-lyase (cyclizing)
   D-Glutamate <-> 5-Oxo-D-proline + Water  (cytosol)
   Genes: HMPREF9507_RS06400 or WP_002382323.1

2. glutamate racemase, EC 5.1.1.3
   D-Glutamate <-> L-glutamate  (cytosol)
   Genes: 749504.3.2563.peg
   MetaNetX MNXR31606

3. L-Alanine Transaminase, EC 2.6.1.2
   2-Oxoglutarate + L-alanine <-> L-glutamate + Pyruvate  (cytosol)
   Genes: 749504.3.772.peg
   Rhea 19456; KEGG R00258; MetaNetX MNXR95698

4. ATP:L-glutamate 1-phosphotransferase
   ATP + L-glutamate + proton <-> ADP + L-Glutamyl 1-phosphate  (cytosol)
   Genes: HMPREF9507_RS12845 or WP_002357094.1

5. Glutamine Synthetase, EC 6.3.1.2
   ATP + L-glutamate + Ammonium -> ADP + L-glutamine + proton + hydrogenphosphate  (cytosol)
   Genes: 749504.3.1238_18.peg
   Rhea 16172; KEGG R00253; MetaNetX MNXR100024

6. L-Glutamate:NADP+ oxidoreductase (transaminating), EC 1.4.1.13
   2 L-glutamate + Nicotinamide adenine dinucleotide phosphate <-> 2-Oxoglutarate + L-glutamine + proton + Nicotinamide adenine dinucleotide phosphate - reduced  (cytosol)
   Genes: unknown gene and (HMPREF9507_RS12205 or HMPREF9507_RS12105)
   MetaNetX MNXR31609

7. 1-pyrroline-5-carboxylate dehydrogenase, EC 1.5.1.12
   1-Pyrroline-5-carboxylate + 2 Water + Nicotinamide adenine dinucleotide -> L-glutamate + proton + Nicotinamide adenine dinucleotide - reduced  (cytosol)
   MetaNetX MNXR69619

Genes: 749504.3.772.peg, HMPREF9507_RS12845, WP_002357094.1, 749504.3.1238_18.peg, HMPREF9507_RS06400, WP_002382323.1, HMPREF9507_RS12205, HMPREF9507_RS12105, 749504.3.2563.peg